585528.19 (emmamglass/Gardnerella_Pangenome): Lysine biosynthesis
Organism: Gardnerella vaginalis ATCC 14018 = JCM 11026
3 reactions and 5 genes.
The model file names no subsystems; reactions are grouped by the subsystem or pathway that their identifiers have in BiGG, VMH, KEGG or MetaCyc, so a group may be only a fragment of its pathway.
The model names genes by KEGG entries, such as sgo:SGO_0459. These are probably homologs, not this organism's own genes.

- N-Succinyl-L-2,6-diaminopimelate + H2O ⇌ Succinate + LL-2,6-Diaminopimelate in the cytosol. N-Succinyl-LL-2,6-diaminoheptanedioate amidohydrolase (EC 3.5.1.18), encoded by sgo:SGO_0459.
- meso-2,6-Diaminopimelate + ATP + UDP-N-acetylmuramoyl-L-alanyl-D-glutamate → UDP-N-acetylmuramoyl-L-alanyl-D-gamma-glutamyl-meso-2-6-diaminopimelate + ADP + Phosphate + H+ in the cytosol. Udp-N-Acetylmuramoyl-L-Alanyl-D-Glutamate:(L)-Meso-2,6-Diaminoheptanedioate Gamma-Ligase (Adp-Forming) (EC 6.3.2.13), encoded by bad:BAD_1085 or sanw:G7063_06460.
- Ala-Ala + ATP + UDP-N-acetylmuramoyl-L-alanyl-D-gamma-glutamyl-meso-2-6-diaminopimelate ⇌ UDP-N-acetylmuramoyl-L-alanyl-D-glutamyl-6-carboxy-L-lysyl-D-alanyl- D-alanine + ADP + Phosphate + H+ in the cytosol. UDP-N-acetylmuramoyl-L-alanyl-D-glutamyl-meso-2,6-diaminopimeloyl-D-alanyl-D-alanine synthetase (EC 6.3.2.10, 6.3.2.15), encoded by gvg:HMPREF0421_20470 or slac:SKTS_14590.

Genes: sgo:SGO_0459, bad:BAD_1085, sanw:G7063_06460, gvg:HMPREF0421_20470, slac:SKTS_14590